One subsystem of 157688.7 (emmamglass/ProbioticsAndWomensHealth), a genome-scale metabolic model of Leptotrichia hofstadii: 4 reactions and 3 genes.
The model file names no subsystems; reactions are grouped by the subsystem or pathway that their identifiers have in BiGG, VMH, KEGG or MetaCyc, so a group may be only a fragment of its pathway.
Gene identifiers with a prefix, such as lhf:JCM16775_1031, appear to be sequence matches in KEGG and can belong to other species.

- Aldophosphamide + GSH <-> 4-Glutathionyl cyclophosphamide + H2O in the cytosol. 4-Glutathionyl Cyclophosphamide Hydrolase (EC 2.5.1.18), encoded by lhf:JCM16775_1031.
- 2-Phenyl-1,3-propanediol monocarbamate + NAD <-> 3-Carbamoyl-2-phenylpropionaldehyde + NADH + H+ in the cytosol. 2-phenyl-1,3-propanediol monocarbamate:NAD+ oxidoreductase (EC 1.1.1.1), encoded by lli:uc509_1501 or lhf:JCM16775_1962.
- 4-Hydroxy-5-phenyltetrahydro-1,3-oxazin-2-one + NAD -> 5-Phenyl-1,3-oxazinane-2,4-dione + NADH + H+ in the cytosol. 4-hydroxy-5-phenyltetrahydro-1,3-oxazin-2-one:NAD+ oxidoreductase (EC 1.1.1.1), encoded by lli:uc509_1501 or lhf:JCM16775_1962.
- NADH + H+ + Aldophosphamide <-> Alcophosphamide + NAD in the cytosol. alcophosphamide:NAD+ oxidoreductase (EC 1.1.1.1), encoded by lli:uc509_1501 or lhf:JCM16775_1962.

Genes: lhf:JCM16775_1031, lli:uc509_1501, lhf:JCM16775_1962

Subsystem: Drug metabolism - cytochrome P450